S92_minglc_871_04-11-2021 (andreas-wagner-uzh/community-assembly-2022): Lysine biosynthesis
Organism: an organism or community that the file does not name
4 reactions.
The model file names no subsystems; reactions are grouped by the subsystem or pathway that their identifiers have in BiGG, VMH, KEGG or MetaCyc, so a group may be only a fragment of its pathway.

1. Homoisocitrate hydro-lyase
   Homoisocitrate <-> H2O + cis-Homoaconitate  (cytosol)

2. LL-2,6-diaminoheptanedioate:2-oxoglutarate aminotransferase
   2-Oxoglutarate + 26dap-LL <-> H2O + L-Glutamate + thdp  (cytosol)

3. 2,3,4,5-Tetrahydrodipicolinate:NAD+ oxidoreductase
   NAD + thdp <-> NADH + H+ + 23dhdp  (cytosol)

4. Acetyl-CoA:L-2,3,4,5-tetrahydrodipicolinate N2-acetyltransferase
   H2O + Acetyl-CoA + thdp -> CoA + L-2-Acetamido-6-oxopimelate  (cytosol)